One subsystem of SRR9220541.asm1 (Gibbons-Lab/2021_microbiome_course_data), a genome-scale metabolic model of an organism or community that the file does not name: 7 reactions and 12 genes.
The model file names no subsystems; reactions are grouped by the subsystem or pathway that their identifiers have in BiGG, VMH, KEGG or MetaCyc, so a group may be only a fragment of its pathway.

1. Acetyl CoA C acyltransferase  decanoyl CoA, EC 2.3.1.16
   Acetyl-CoA + Decanoyl CoA <=> 3-Oxododecanoyl-CoA + CoA  (cytosol)
   Genes: k141_63_90

2. Acetyl CoA C acyltransferase  dodecanoyl CoA
   Acetyl-CoA + Dodecanoyl CoA n C120CoA <=> 3-Oxotetradecanoyl-CoA + CoA  (cytosol)
   Genes: k141_63_90

3. Acyl CoA dehydrogenase  decanoyl CoA, EC 1.3.99.3
   Decanoyl CoA + NAD+ <=> Trans-Dec-2-enoyl-CoA + H+ + NADH  (cytosol)
   Genes: k141_327_72

4. Acyl CoA dehydrogenase  dodecanoyl CoA
   Dodecanoyl CoA n C120CoA + NAD+ <=> H+ + NADH + Trans Dodec 2 enoyl CoA  (cytosol)
   Genes: k141_327_72

5. 3 hydroxyacyl CoA dehydratase  3 hydroxydodecanoyl CoA, EC 4.2.1.17, 4.2.1.74
   (S)-3-Hydroxydodecanoyl-CoA <=> H2O + Trans Dodec 2 enoyl CoA  (cytosol)
   Genes: k141_184_5 or k141_19_6

6. Acyl-CoA dehydrogenase (hexadecanoyl-CoA)
   NAD+ + Palmitoyl-CoA (n-C16:0CoA) <=> H+ + Trans-Hexadec-2-enoyl-CoA + NADH  (cytosol)
   Genes: k141_252_80 or k141_327_72

7. B-ketoacyl synthetase (n-C14:0), EC 2.3.1.41
   Acetyl-CoA + 17 H+ + 6 Malonyl CoA + 12 NADPH => 6 CO2 + 7 CoA + 5 H2O + 12 NADP+ + Tetradecanoate (n-C14:0)  (cytosol)
   Genes: (k141_266_50 and k141_266_52 and k141_266_53 and k141_266_54 and k141_268_35) or (k141_266_50 and k141_266_52 and k141_266_53 and k141_266_54 and k141_279_78 and k141_40_46)

Genes: k141_63_90, k141_327_72, k141_252_80, k141_184_5, k141_19_6, k141_266_50, k141_266_52, k141_266_53, k141_266_54, k141_268_35, k141_279_78, k141_40_46

Subsystem: Lipids